Inorganic Ion Transport and Metabolism in an organism or community that the file does not name
Subsystem of SRR9274808.asm1 (Gibbons-Lab/2021_microbiome_course_data), a genome-scale metabolic model of an organism or community that the file does not name. It holds 37 reactions and 34 genes.
The model file names no subsystems; reactions are grouped by the subsystem or pathway that their identifiers have in BiGG, VMH, KEGG or MetaCyc, so a group may be only a fragment of its pathway.

reaction | equation | compartment | EC | gene rule | PMID
Calcium / sodium antiporter (1:1) | Calcium [cytosol] + Sodium [periplasm] <=> Calcium [periplasm] + Sodium [cytosol] | several | - | - | -
Copper (Cu+2) ABC transporter (periplasm) | ATP [cytosol] + Copper [cytosol] + H2O [cytosol] => ADP [cytosol] + Copper [periplasm] + H+ [cytosol] + Phosphate [cytosol] | several | 3.6.3.4 | k141_36_17 or k141_51_63 | -
Iron (II) transport via ABC system (periplasm) | ATP [cytosol] + Fe2+ [periplasm] + H2O [cytosol] => ADP [cytosol] + Fe2+ [cytosol] + H+ [cytosol] + Phosphate [cytosol] | several | - | k141_44_54 or (k141_26_16 and k141_26_17) | -
Iron (II) transport in via proton symport (periplasm) | Fe2+ [periplasm] + H+ [periplasm] => Fe2+ [cytosol] + H+ [cytosol] | several | - | k141_24_19 | -
Fe-enterobactin transport via ABC system (periplasm) | ATP [cytosol] + Fe-enterobactin [periplasm] + H2O [cytosol] => ADP [cytosol] + Fe-enterobactin [cytosol] + H+ [cytosol] + Phosphate [cytosol] | several | 3.6.3.34 | - | -
Fe-enterobactin reduction (Fe(III)-unloading) | FADH2 + 2 Fe-enterobactin => 2 Enterochelin + FAD + 2 Fe2+ + 2 H+ | cytosol | - | - | -
Enterochelin transport (secretion periplasm) | Enterochelin [periplasm] + H+ [periplasm] => Enterochelin [extracellular space] + H+ [cytosol] | several | - | - | -
Ferroxidase | 4 Fe2+ + 4 H+ + O2 => 4 Iron (Fe3+) + 2 H2O | periplasm | 1.16.3.1 | - | -
Iron (III) transport via ABC system (periplasm to cytoplasm) | ATP [cytosol] + Iron (Fe3+) [periplasm] + H2O [cytosol] => ADP [cytosol] + Iron (Fe3+) [cytosol] + H+ [cytosol] + Phosphate [cytosol] | several | 3.6.3.30 | k141_23_177 or (k141_23_177 and k141_44_259) | -
Mercury (Hg+2) ABC transporter (periplasm) | ATP [cytosol] + H2O [cytosol] + Mercury charged 2 [cytosol] => ADP [cytosol] + H+ [cytosol] + Mercury charged 2 [periplasm] + Phosphate [cytosol] | several | - | k141_36_17 or k141_51_63 | -
Magnesium (Mg+2) ABC transporter (ubtake, periplasm) | ATP [cytosol] + H2O [cytosol] + Magnesium [periplasm] => ADP [cytosol] + H+ [cytosol] + Magnesium [cytosol] + Phosphate [cytosol] | several | 3.6.3.2 | k141_19_41 or k141_23_107 | -
Sodium proton antiporter (H:NA is 2) (periplasm) | 2 H+ [periplasm] + Sodium [cytosol] => 2 H+ [cytosol] + Sodium [periplasm] | several | - | k141_44_79 | -
Sodium transport out via proton antiport (cytoplasm to periplasm) | H+ [periplasm] + Sodium [cytosol] => H+ [cytosol] + Sodium [periplasm] | several | - | k141_16_141 | -
Ammonia reversible transport (periplasm) | Ammonium [periplasm] <=> Ammonium [cytosol] | several | - | k141_16_140 (can also be spontaneous) | -
O2 transport via diffusion (periplasm) | O2 [periplasm] <=> O2 [cytosol] | several | - | none (spontaneous) | -
Phosphate transport via ABC system (uptake, periplasm) | ATP [cytosol] + H2O [cytosol] + Phosphate [periplasm] => ADP [cytosol] + H+ [cytosol] + 2 Phosphate [cytosol] | several | 3.6.3.27 | (k141_44_390 and k141_44_392) or (k141_44_390 and k141_44_391 and k141_44_392) or (k141_44_390 and k141_44_391 and k141_44_392 and k141_44_393) | -
Salmochelin S4 Fe III transport via ABC system periplasm | ATP [cytosol] + H2O [cytosol] + Salmochelin-S4-Fe-III [periplasm] => ADP [cytosol] + H+ [cytosol] + Phosphate [cytosol] + Salmochelin-S4-Fe-III [cytosol] | several | - | - | -
Salmochelin S4 Fe III reduction Fe III unloading | FADH2 + 2 Salmochelin-S4-Fe-III => FAD + 2 Fe2+ + 4 H+ + 2 Salmochelin-S4 | cytosol | - | - | -
Salmochelin S4 transport secretion periplasm | H+ [periplasm] + Salmochelin-S4 [periplasm] => H+ [cytosol] + Salmochelin-S4 [extracellular space] | several | - | - | -
Cadmium (Cd+2) ABC transporter (periplasm) | ATP [cytosol] + Cadmium [cytosol] + H2O [cytosol] => ADP [cytosol] + Cadmium [periplasm] + H+ [cytosol] + Phosphate [cytosol] | several | 3.6.3.3, 3.6.3.46 | k141_36_17 or k141_51_63 | -
Cadmium (+2) transport in via permease (no H+) | Cadmium [periplasm] => Cadmium [cytosol] | several | - | - | -
Cadmium (Cd+2) transport out via proton antiport (periplasm) | Cadmium [cytosol] + H+ [periplasm] => Cadmium [periplasm] + H+ [cytosol] | several | - | k141_23_170 | -
Chloride transport out via proton antiport (2:1) (periplasm) | 2 Chloride [cytosol] + H+ [periplasm] => 2 Chloride [periplasm] + H+ [cytosol] | several | - | k141_19_26 or k141_51_74 | -
Chloride ion transport in via diffusion (periplasm) | Chloride [periplasm] => Chloride [cytosol] | several | - | k141_51_74 | -
Cobalt (Co+2) ABC transporter (periplasm) | ATP [cytosol] + Co2+ [cytosol] + H2O [cytosol] => ADP [cytosol] + Co2+ [periplasm] + H+ [cytosol] + Phosphate [cytosol] | several | - | k141_36_17 or k141_51_63 or (k141_16_47 and k141_2_175) | -
Cobalt II transport via ABC system periplasm I | ATP [cytosol] + Co2+ [periplasm] + H2O [cytosol] => ADP [cytosol] + Co2+ [cytosol] + H+ [cytosol] + Phosphate [cytosol] | several | - | k141_44_69 or (k141_16_47 and k141_2_175) | -
Cobalt (Co+2) transport out via proton antiport (periplasm) | Co2+ [cytosol] + H+ [periplasm] => Co2+ [periplasm] + H+ [cytosol] | several | - | k141_23_170 | -
Potassium transport in via proton symport (periplasm) | H+ [periplasm] + Potassium [periplasm] => H+ [cytosol] + Potassium [cytosol] | several | - | k141_22_58 or k141_2_180 | -
Potassium transport out via proton antiport (periplasm) | H+ [periplasm] + Potassium [cytosol] => H+ [cytosol] + Potassium [periplasm] | several | - | k141_16_141 | -
Manganese (Mn+2) transport out via proton antiport (periplasm) | H+ [periplasm] + Manganese [cytosol] => H+ [cytosol] + Manganese [periplasm] | several | - | k141_23_170 | -
Manganese Mn2 transport via ABC system periplasm | ATP [cytosol] + H2O [cytosol] + Manganese [periplasm] => ADP [cytosol] + H+ [cytosol] + Manganese [cytosol] + Phosphate [cytosol] | several | 3.6.3.35 | k141_16_47 or k141_26_17 or (k141_26_16 and k141_26_17) | -
Nickle (Ni+2) ABC transporter (periplasm) | ATP [cytosol] + H2O [cytosol] + Nickel [cytosol] => ADP [cytosol] + H+ [cytosol] + Nickel [periplasm] + Phosphate [cytosol] | several | 3.6.3.24 | k141_36_17 or k141_44_184 or k141_51_63 | -
Nickel transport via ABC system (uptake, periplasm) | ATP [cytosol] + H2O [cytosol] + Nickel [periplasm] => ADP [cytosol] + H+ [cytosol] + Nickel [cytosol] + Phosphate [cytosol] | several | 3.6.3.24 | k141_23_107 or k141_23_116 or k141_2_175 or k141_44_187 or (k141_16_47 and k141_2_175) or (k141_23_114 and k141_23_148) or (k141_23_114 and k141_23_115 and k141_26_43) or (k141_23_114 and k141_23_148 and k141_26_43) or (k141_23_114 and k141_44_184 and k141_44_187 and k141_44_188) | -
Nickle (Ni+2) transport out via proton antiport (periplasm) | H+ [periplasm] + Nickel [cytosol] => H+ [cytosol] + Nickel [periplasm] | several | - | k141_23_170 | -
Zinc (Zn+2) ABC transporter, efflux (periplasm) | ATP [cytosol] + H2O [cytosol] + Zinc [cytosol] => ADP [cytosol] + H+ [cytosol] + Phosphate [cytosol] + Zinc [periplasm] | several | 3.6.3.5 | k141_36_17 or k141_51_63 | -
Zinc (Zn+2) transport via ABC system (periplasm) | ATP [cytosol] + H2O [cytosol] + Zinc [periplasm] => ADP [cytosol] + H+ [cytosol] + Phosphate [cytosol] + Zinc [cytosol] | several | 3.6.3.5 | k141_26_103 or k141_26_17 | -
Zinc (Zn+2) transport out via proton antiport (periplasm) | H+ [periplasm] + Zinc [cytosol] => H+ [cytosol] + Zinc [periplasm] | several | - | k141_23_170 | -